Exchange/demand reaction in Bifidobacterium breve JCM 7019
Subsystem of AGORA2 Bifidobacterium breve JCM 7019, a genome-scale metabolic model of Bifidobacterium breve JCM 7019, version 2.01. It holds 157 reactions and 107 genes.

- ATP + H2O => ADP + H+ + phosphate in the cytosol. Demand for ATP, Cytosolic, no gene assigned. MetaNetX MNXR892.
- => DNA replication in the cytosol. DNA replication, encoded by B7019_RS00865 and B7019_RS06335 and unknown genes and B7019_RS06020 and unknown gene and B7019_RS06650 and B7019_RS00010 and B7019_RS06645 and B7019_RS00005 and B7019_RS00025 and (B7019_RS01700 or B7019_RS01190 or B7019_RS07920) and B7019_RS02540 and B7019_RS00710 and B7019_RS07050 and B7019_RS00030 and B7019_RS06370 and B7019_RS06750 and B7019_RS07545 and B7019_RS04400 and B7019_RS03235 and B7019_RS00855.
- => Protein biosynthesis in the cytosol. Protein biosynthesis, encoded by B7019_RS08670 and B7019_RS00250 and B7019_RS09300 and B7019_RS08615 and B7019_RS08605 and B7019_RS08625 and B7019_RS05890 and unknown genes and B7019_RS07310 and B7019_RS03290 and B7019_RS09705 and B7019_RS04470 and B7019_RS08920 and B7019_RS03375 and B7019_RS02820 and B7019_RS01315 and B7019_RS01885 and B7019_RS09135 and B7019_RS08610 and B7019_RS10220 and B7019_RS08565 and unknown genes and B7019_RS08620 and unknown gene and B7019_RS06675 and B7019_RS01740 and B7019_RS08660 and B7019_RS01195 and B7019_RS08000 and B7019_RS09190 and B7019_RS08655 and B7019_RS07555 and B7019_RS08675 and B7019_RS08600 and B7019_RS08650 and B7019_RS08680 and B7019_RS05085 and B7019_RS09030 and B7019_RS08685 and B7019_RS08640 and B7019_RS08635 and B7019_RS08690 and B7019_RS08440 and B7019_RS01685 and B7019_RS07315 and B7019_RS06035 and B7019_RS08355 and B7019_RS02825 and B7019_RS08555 and B7019_RS08915 and B7019_RS08595 and B7019_RS08750 and B7019_RS08755 and B7019_RS08665 and B7019_RS03295 and B7019_RS05460 and B7019_RS01185 and B7019_RS08100 and B7019_RS04420 and B7019_RS06670 and B7019_RS01200 and B7019_RS01800 and B7019_RS09185 and B7019_RS01760 and (B7019_RS07770 or B7019_RS01310 or B7019_RS10310 or B7019_RS10305) and B7019_RS01305 and B7019_RS08570 and B7019_RS01410 and B7019_RS07625 and B7019_RS08850 and B7019_RS10865 and B7019_RS08630 and B7019_RS08645 and B7019_RS08590 and (B7019_RS00940 or B7019_RS10380).
- => RNA transcription in the cytosol. RNA transcription, encoded by B7019_RS02270 and B7019_RS08560 and B7019_RS06375 and unknown gene and B7019_RS02255 and B7019_RS08520 and B7019_RS10165 and B7019_RS01795 and B7019_RS02275 and unknown gene and B7019_RS09015 and unknown gene and B7019_RS10215.
Boundary reactions, cytosol, leaves the system: 4-Hydroxy-benzyl alcohol; 5-deoxyribose; 5-Methylthio-D-ribose; glycolaldehyde.
Boundary reactions, cytosol, both ways: 4,5-dihydroxy-2,3-pentanedione; Produced biomass; Peptidoglycan polymer (n-1 subunits); 5,6-Dimethylbenzimidazole.
Boundary reactions, extracellular space, both ways: (S)-propane-1,2-diol; meso-2,6-Diaminoheptanedioate; 4-Aminobenzoate; 5-Methyltetrahydrofolate; chenodeoxycholate; lithocholate; taurolithocholate; Glycodeoxycholic Acid; Acetate; Acetaldehyde; N-acetyl-D-glucosamine; Adenine; Adenosylcobalamin; L-alanine; L-alanyl-L-aspartate; L-alanyl-L-glutamine; L-alanyl-L-glutamate; L-alanylglycine; L-alanyl-L-histidine; L-alanyl-L-leucine; L-alanyl-L-threonine; Amylopectin, 900 repeat units; amylose (n=300 repeat units, alpha-1,4-glc); L-arabinose; Arbutin; L-arginine; L-aspartate; Biotin; calcium(2+); Cob(I)alamin; Cadmium; Cellotetrose; L-cysteinylglycine; Cholate; Chloride; Carbon dioxide; Co2+; Cu2+; L-cysteine; deoxycholic acid; Dextrin; glycochenodeoxycholate; 2-deoxy-D-ribose; Ethanol; Fe2+; Fe3+; Folate; Formate; D-Fructose; L-fucose; Fumarate; D-Galactose; Galactan (ECMDB21653); D-Galactosamine; galactitol; D-Glucosamine; glycocholate; D-glucose; L-glutamate; Glycine; Glycyl-L-asparagine; Glycyl-L-aspartate; Glycerol; Gly-Cys; Glycyl-L-glutamine; Glycyl-L-glutamate; Glycylleucine; Glycyl-L-methionine; Glycylphenylalanine; Glycylproline; Glycyl-L-tyrosine; proton; Water; Hg2+; L-histidine; Hypoxanthine; L-isoleucine; Isomaltose, Brachiose; potassium; Kestose (2 fru, 1 glc inulin-type fructo-oligosaccharide); Kestopentaose (4 fru, 1 glc inulin-type fructo-oligosaccharide); Kestotetraose (3 fru, 1 glc inulin-type fructo-oligosaccharide); L-lactate; Lactose; L-leucine; linoleate; L-lysine; Maltose; Maltohexaose; maltotriose; D-Mannose; mannotriose (beta-1,4); Melibiose; D-Methionine; L-methionine; L-methionyl-L-alanine; L-methionine-R-sulfoxide; L-Methionine Sulfoxide; magnesium; Mn2+; D-Mannitol; Menaquinone 7; Sodium; Nicotinate; Ammonium; O2; Orotate; Lead; L-phenylalanine; Protoheme; hydrogenphosphate; (R)-Pantothenate; Diphosphate; L-proline; Pyridoxamine; Pyridoxal; Pyridoxine; Raffinose; D-ribose; Riboflavin; Salicin; D-glucitol; L-serine; sulfate; Spermidine; starch, structure 1 (1,6-{7[1,4-Glc], 4[1,4-Glc]}); starch, structure 2 (1,6-{2[1,4-Glc], [1,4-Glc]}); Succinate; Sucrose; Taurine; taurocholate; taurochenodeoxycholate; Taurodeoxycholic acid; 5,6,7,8-Tetrahydrofolate; Thiamin; L-threonine; Trehalose; L-tryptophan; L-tyrosine; Urea; L-valine; Xanthine; aldehydo-D-xylose; Xylooligosaccharide, xylotetraose; Zinc.

Genes: B7019_RS00865, B7019_RS06335, B7019_RS06020, B7019_RS06650, B7019_RS00010, B7019_RS06645, B7019_RS00005, B7019_RS00025, B7019_RS01700, B7019_RS01190, B7019_RS07920, B7019_RS02540, B7019_RS00710, B7019_RS07050, B7019_RS00030, B7019_RS06370, B7019_RS06750, B7019_RS07545, B7019_RS04400, B7019_RS03235, B7019_RS00855, B7019_RS08670, B7019_RS00250, B7019_RS09300, B7019_RS08615, B7019_RS08605, B7019_RS08625, B7019_RS05890, B7019_RS07310, B7019_RS03290, B7019_RS09705, B7019_RS04470, B7019_RS08920, B7019_RS03375, B7019_RS02820, B7019_RS01315, B7019_RS01885, B7019_RS09135, B7019_RS08610, B7019_RS10220, B7019_RS08565, B7019_RS08620, B7019_RS06675, B7019_RS01740, B7019_RS08660, B7019_RS01195, B7019_RS08000, B7019_RS09190, B7019_RS08655, B7019_RS07555, B7019_RS08675, B7019_RS08600, B7019_RS08650, B7019_RS08680, B7019_RS05085, B7019_RS09030, B7019_RS08685, B7019_RS08640, B7019_RS08635, B7019_RS08690, B7019_RS08440, B7019_RS01685, B7019_RS07315, B7019_RS06035, B7019_RS08355, B7019_RS02825, B7019_RS08555, B7019_RS08915, B7019_RS08595, B7019_RS08750, B7019_RS08755, B7019_RS08665, B7019_RS03295, B7019_RS05460, B7019_RS01185, B7019_RS08100, B7019_RS04420, B7019_RS06670, B7019_RS01200, B7019_RS01800, B7019_RS09185, B7019_RS01760, B7019_RS07770, B7019_RS01310, B7019_RS10310, B7019_RS10305, B7019_RS01305, B7019_RS08570, B7019_RS01410, B7019_RS07625, B7019_RS08850, B7019_RS10865, B7019_RS08630, B7019_RS08645, B7019_RS08590, B7019_RS00940, B7019_RS10380, B7019_RS02270, B7019_RS08560, B7019_RS06375, B7019_RS02255, B7019_RS08520, B7019_RS10165, B7019_RS01795, B7019_RS02275, B7019_RS09015, B7019_RS10215